Rectum.out.p_ctg.gfa.seq.fa.len.circular.fa.137 (ParkinsonLab/ChickenGIT_modeling): L-valine degradation II
Organism: an organism or community that the file does not name
17 reactions and 2 genes.

1. Ethanol:NAD+ oxidoreductase (rxn00543_c0), EC 1.1.1.1
   NAD + Ethanol ⇌ H+ + Acetaldehyde + NADH  (cytosol)
   Genes: Rectum_out_p_ctg_gfa_seq_fa_len_circular_577163_579745

2. Glycerol:NAD+ oxidoreductase (rxn00763_c0), EC 1.1.1.1
   NAD + Glycerol ⇌ H+ + NADH + D-Glyceraldehyde  (cytosol)
   Genes: Rectum_out_p_ctg_gfa_seq_fa_len_circular_1360688_1359846 or Rectum_out_p_ctg_gfa_seq_fa_len_circular_577163_579745

3. Retinol:NAD+ oxidoreductase (rxn01530_c0), EC 1.1.1.1
   NAD + Retinol ⇌ H+ + NADH + Retinal  (cytosol)
   Genes: Rectum_out_p_ctg_gfa_seq_fa_len_circular_577163_579745

4. Propane-1,3-diol:NAD+ 1-oxidoreductase (rxn01710_c0), EC 1.1.1.1
   H+ + NADH + Propanal ⇌ NAD + Optal  (cytosol)
   Genes: Rectum_out_p_ctg_gfa_seq_fa_len_circular_577163_579745

5. Phenylethylalcohol:NAD+ oxidoreductase (rxn01902_c0), EC 1.1.1.1
   NAD + 2-phenylethanol ⇌ H+ + NADH + alpha-Tolualdehyde  (cytosol)
   Genes: Rectum_out_p_ctg_gfa_seq_fa_len_circular_577163_579745

6. 4-Hydroxyphenylethanol:NAD+ oxidoreductase (rxn02996_c0), EC 1.1.1.1
   NAD + Tyrosol ⇌ H+ + NADH + 4-Hydroxyphenylacetaldehyde  (cytosol)
   Genes: Rectum_out_p_ctg_gfa_seq_fa_len_circular_577163_579745

7. rxn03282 (rxn03282_c0), EC 1.1.1.1
   NAD + 5beta-Cholestane-3alpha,7alpha,26-triol ⇌ H+ + NADH + 3alpha,7alpha-Dihydroxy-5beta-cholestan-26-al  (cytosol)
   Genes: Rectum_out_p_ctg_gfa_seq_fa_len_circular_577163_579745

8. 3,4-Dihydroxyphenylethyleneglycol:NAD+ oxidoreductase (rxn03333_c0), EC 1.1.1.1
   NAD + 3,4-Dihydroxyphenylethyleneglycol ⇌ H+ + NADH + 3,4-Dihydroxymandelaldehyde  (cytosol)
   Genes: Rectum_out_p_ctg_gfa_seq_fa_len_circular_577163_579745

9. 3-Methylbutanol:NAD(P) oxidoreductase (rxn03955_c0), EC 1.1.1.1
   NAD + Isoamyl alcohol ⇌ H+ + NADH + 3-Methylbutanal  (cytosol)
   Genes: Rectum_out_p_ctg_gfa_seq_fa_len_circular_577163_579745

10. 1-hydroxymethylnaphthalene:NAD+ oxidoreductase (rxn04726_c0), EC 1.1.1.1
   NAD + 1-Naphthalenemethanol ⇌ H+ + NADH + 1-Naphthaldehyde  (cytosol)
   Genes: Rectum_out_p_ctg_gfa_seq_fa_len_circular_577163_579745

11. (2-naphthyl)methanol:NAD+ oxidoreductase (rxn04736_c0), EC 1.1.1.1
   NAD + (2-Naphthyl)methanol ⇌ H+ + NADH + 2-Naphthaldehyde  (cytosol)
   Genes: Rectum_out_p_ctg_gfa_seq_fa_len_circular_577163_579745

12. Trichloroethanol:NAD+ oxidoreductase (rxn04908_c0), EC 1.1.1.1
   H+ + NADH + Chloral hydrate → H2O + NAD + Trichloroethanol  (cytosol)
   Genes: Rectum_out_p_ctg_gfa_seq_fa_len_circular_577163_579745

13. alcophosphamide:NAD+ oxidoreductase (rxn11809_c0), EC 1.1.1.1
   H+ + NADH + Aldophosphamide ⇌ NAD + Alcophosphamide  (cytosol)
   Genes: Rectum_out_p_ctg_gfa_seq_fa_len_circular_577163_579745

14. 2-phenyl-1,3-propanediol monocarbamate:NAD+ oxidoreductase (rxn11834_c0), EC 1.1.1.1
   NAD + 2-Phenyl-1,3-propanediol monocarbamate ⇌ H+ + NADH + 3-Carbamoyl-2-phenylpropionaldehyde  (cytosol)
   Genes: Rectum_out_p_ctg_gfa_seq_fa_len_circular_577163_579745

15. 4-hydroxy-5-phenyltetrahydro-1,3-oxazin-2-one:NAD+ oxidoreductase (rxn11838_c0), EC 1.1.1.1
   NAD + 4-Hydroxy-5-phenyltetrahydro-1,3-oxazin-2-one ⇌ H+ + NADH + 5-Phenyl-1,3-oxazinane-2,4-dione  (cytosol)
   Genes: Rectum_out_p_ctg_gfa_seq_fa_len_circular_577163_579745

16. trans-3-Chloro-2-propene-1-ol:NAD+ oxidoreductase (rxn14054_c0), EC 1.1.1.1
   NAD + trans-3-Chloro-2-propene-1-ol ⇌ H+ + NADH + 3-Chloroallyl aldehyde  (cytosol)
   Genes: Rectum_out_p_ctg_gfa_seq_fa_len_circular_577163_579745

17. cis-3-Chloro-2-propene-1-ol:NAD+ oxidoreductase (rxn14089_c0), EC 1.1.1.1
   NAD + cis-3-Chloro-2-propene-1-ol ⇌ H+ + NADH + cis-3-Chloroallyl aldehyde  (cytosol)
   Genes: Rectum_out_p_ctg_gfa_seq_fa_len_circular_577163_579745

Genes: Rectum_out_p_ctg_gfa_seq_fa_len_circular_577163_579745, Rectum_out_p_ctg_gfa_seq_fa_len_circular_1360688_1359846